Lactobacillus jensenii 115-3-CHN (Tjmoutinho/Lactobacillus): Ubiquinone and other terpenoid-quinone biosynthesis
Organism: Lactobacillus jensenii
7 reactions and 1 gene.
The model file names no subsystems; reactions are grouped by the subsystem or pathway that their identifiers have in BiGG, VMH, KEGG or MetaCyc, so a group may be only a fragment of its pathway.

- 2-Oxoglutarate + L-Tyrosine ⇌ L-Glutamate + p-hydroxyphenylpyruvate in the cytosol. L-Tyrosine:2-oxoglutarate aminotransferase (EC 2.6.1.1, 2.6.1.5, 2.6.1.57), encoded by 575605_._3_._peg_._751.
- 4-Hydroxybenzoate + Farnesylfarnesylgeraniol → PPi + H+ + 3-Octaprenyl-4-hydroxybenzoate in the cytosol. all-trans-octaprenyl-diphosphate:4-hydroxybenzoate 3-octaprenyltransferase (EC 2.5.1.-, 2.5.1.39), no gene assigned.
- H+ + 3-Octaprenyl-4-hydroxybenzoate → CO2 + 2-Octaprenylphenol in the cytosol. 3-octaprenyl-4-hydroxybenzoate carboxy-lyase (EC 4.1.1.-), no gene assigned.
- S-Adenosyl-L-methionine + 2-Octaprenyl-6-methoxy-1,4-benzoquinone → S-Adenosyl-homocysteine + H+ + 2-Octaprenyl-3-methyl-6-methoxy-1,4-benzoquinone in the cytosol. rxn03397_c (EC 2.1.1.201), no gene assigned.
- NADPH + O2 + H+ + 2-Octaprenyl-3-methyl-6-methoxy-1,4-benzoquinone → H2O + NADP + 2-Octaprenyl-3-methyl-5-hydroxy-6-methoxy-1,4-benzoquinone in the cytosol. 2-Octaprenyl-3-methyl-6-methoxy-1,4-benzoquinone ,NADPH2:oxygen oxidoreductase (EC 1.14.13.-), no gene assigned.
- S-Adenosyl-L-methionine + 2-Octaprenyl-3-methyl-5-hydroxy-6-methoxy-1,4-benzoquinone → S-Adenosyl-homocysteine + H+ + Ubiquinone-8 in the cytosol. 3-demethylubiquinone-9 3-o-methyltransferase (EC 2.1.1.64), no gene assigned.
- S-Adenosyl-L-methionine + 2-Octaprenyl-6-hydroxyphenol → S-Adenosyl-homocysteine + H+ + 2-Octaprenyl-6-methoxyphenol in the cytosol. S-adenosyl-L-methionine:3-(all-trans-octaprenyl)benzene-1,2-diol 2-O-methyltransferase (EC 2.1.1.222), no gene assigned.